Vitamin B6 metabolism in Gardnerella vaginalis
Subsystem of 2702.190 (emmamglass/Gardnerella_Pangenome), a genome-scale metabolic model of Gardnerella vaginalis. It holds 5 reactions and 4 genes.
The model file names no subsystems; reactions are grouped by the subsystem or pathway that their identifiers have in BiGG, VMH, KEGG or MetaCyc, so a group may be only a fragment of its pathway.
Gene identifiers with a prefix, such as gvg:HMPREF0421_20336, appear to be sequence matches in KEGG and can belong to other species.

1. PYRIDOXINE-4-DEHYDROGENASE-RXN, EC 1.1.1.65
   Pyridoxol + NADP <-> Pyridoxal + NADPH + H+  (cytosol)
   Genes: gvg:HMPREF0421_20336

2. O-Phospho-4-hydroxy-L-threonine phospho-lyase (adding water), EC 4.2.3.1
   4-(Phosphonooxy)-threonine + H2O -> 4-Hydroxy-L-threonine + Phosphate  (cytosol)
   Genes: gvh:HMPREF9231_0704

3. R07456
   Pyridoxal phosphate + L-Glutamate -> Glyceraldehyde3-phosphate + L-Glutamine + D-Ribulose5-phosphate  (cytosol)
   Genes: gvg:HMPREF0421_20920 or gvg:HMPREF0421_20919

4. Pyridoxal 5-Phosphate Synthase
   L-Glutamine + Glyceraldehyde3-phosphate + D-Ribulose5-phosphate -> 3 H2O + Phosphate + Pyridoxal phosphate + L-Glutamate + H+  (cytosol)

5. pyridoxal-5'-phosphate phosphohydrolase, EC 3.1.3.74
   Pyridoxal phosphate + H2O -> Pyridoxal + Phosphate  (cytosol)